iMS837_ALA_acetate (SBGlab/GEM-Synechococcus-elongatus-PCC-7942-iMS837): Reactions with no subsystem
Organism: Synechococcus elongatus PCC 7942 = FACHB-805
32 reactions and 43 genes.

- L-Aspartate 4-semialdehyde + H+ + NADPH => NADP+ + L-Homoserine in the cytosol. Homoserine dehydrogenase  NADP   irreversible, encoded by Synpcc7942_2090.
- H2O + S-Adenosyl-L-methionine + Precorrin 5 => S-Adenosyl-L-homocysteine + Precorrin 6X + H+ + Acetate in the cytosol. Precorrin-6A synthase, encoded by Synpcc7942_0190.
- Phytofluene + NADP+ => H+ + zeta-Carotene + NADPH in the cytosol. Phytofluene dehydrogenase, encoded by Synpcc7942_1983.
- 0.7237 dTTP + 0.89986 dCTP + 0.89986 dGTP + 0.7237 dATP => DNA component of biomass + 3.24711 Diphosphate in the cytosol. Biomass: DNA, encoded by Synpcc7942_0194 and Synpcc7942_0570 and Synpcc7942_2199 and Synpcc7942_0001 and Synpcc7942_0405 and Synpcc7942_0094 and Synpcc7942_0912.
- 0.5099 Protein component of biomass + 0.0793 Cell wall component of biomass + 0.0221 Pigment component of biomass + 30 H2O + 0.00119 Biomass metabolite: cofactors and ions + 0.1133 RNA component of biomass + 0.0073 DNA component of biomass + 0.1587 Lipid component of biomass + 30 ATP => 30 Orthophosphate + 30 ADP + 30 H+ in the cytosol. Biomass objective function, no gene assigned.
- H+ + NADPH + Hydroxypyruvate => D-Glycerate + NADP+ in the cytosol. D-Glycerate:NADP+ 2-oxidoreductase, encoded by Synpcc7942_1857.
- D-Mannose 6-phosphate <=> D-Mannose 1-phosphate in the cytosol. D-Mannose 6-phosphate 1,6-phosphomutase, encoded by Synpcc7942_1268.
- S-Adenosyl-L-methionine + 2-Phytyl-1,4-naphthoquinone => S-Adenosyl-L-homocysteine + Phylloquinone + H+ in the cytosol. S-adenosylmethionine: 2-demethylphylloquinone methyltransferase, encoded by Synpcc7942_1099.
- 0.016 CoA [cytosol] + 0.0001 Sodium [cytosol] + 0.6518 Fe2+ [cytosol] + 0.0169 Phylloquinone [cytosol] + 0.0214 Tetrahydrofolate [cytosol] + 0.0214 5,10-Methylenetetrahydrofolate [cytosol] + 0.0344 Putrescine [cytosol] + 0.0043 NADH [cytosol] + 0.015 Plastoquinone-9 [thylakoid membrane] + 0.0043 Cobamide coenzyme [cytosol] + 0.0214 FAD [cytosol] + 0.0013 Potassium [cytosol] + 0.6518 Fe3+ [cytosol] + 0.1708 NAD+ [cytosol] + 0.032 NADPH [cytosol] + 0.0107 NADP+ [cytosol] + 0.0213 5-Methyltetrahydrofolate [cytosol] + 0.0096 di-trans,poly-cis-Undecaprenyl diphosphate [cytosol] + 0.0213 Thiamin diphosphate [cytosol] + 0.0213 siroheme [cytosol] + 0.022 Biotinyl 5 AMP [cytosol] + 0.022 Lipoate (protein bound) [cytosol] => Biomass metabolite: cofactors and ions [cytosol]. Biomass objective function, no gene assigned.
- Lycopene <=> gamma-Carotene in the cytosol. Lycopene cyclase (gamma-carotene producing), encoded by Synpcc7942_2062 or Synpcc7942_0652.
- gamma-Carotene <=> beta-Carotene in the cytosol. Lycopene cyclase (beta-carotene producing), encoded by Synpcc7942_2062.
- 0.2028 Zeaxanthin + 0.2332 (3Z)-Phycocyanobilin + 0.1014 beta-Carotene + 0.507 Chlorophyll a + 0.507 Heptadecane => Pigment component of biomass in the cytosol. Biomass objective function, no gene assigned.
- (2S)-2-Isopropylmalate => H2O + 2-Isopropylmaleate in the cytosol. 3-isopropylmalate dehydratase, encoded by Synpcc7942_1898 and Synpcc7942_2548.
- H2O + 2-Isopropylmaleate => (2R,3S)-3-Isopropylmalate in the cytosol. 3-isopropylmalate dehydratase, 3-Carboxy-2-hydroxy-4-methylpentanoate forming, encoded by Synpcc7942_1898 and Synpcc7942_2548.
- CO2 [cytosol] + H2O [cytosol] + 4 H+ [cytosol] + Plastoquinone-9 [thylakoid membrane] + 2 Reduced ferredoxin [cytosol] => Plastoquinol-9 [thylakoid membrane] + HCO3- [cytosol] + 2 Oxidized ferredoxin [cytosol] + 3 H+ [thylakoid lumen]. NAD(P)H dehydrogenase, carbon dioxide coupled (plastoquinone-8 & 4 protons)( Thylakoid), encoded by Synpcc7942_1343 and Synpcc7942_1415 and Synpcc7942_1180 and Synpcc7942_1346 and Synpcc7942_1345 and Synpcc7942_1743 and Synpcc7942_1344 and Synpcc7942_1182 and Synpcc7942_1181 and Synpcc7942_0413 and Synpcc7942_2234 and Synpcc7942_1982 and Synpcc7942_2487 and Synpcc7942_2257 and Synpcc7942_1908 and Synpcc7942_1106 and Synpcc7942_2092 and Synpcc7942_2091 and Synpcc7942_2093 and Synpcc7942_2094.
- L-Alanine + Hydroxypyruvate <=> Pyruvate + L-Serine in the cytosol. Serine-pyruvate aminotransferase, encoded by Synpcc7942_2160.
- 2-Acetolactate + H+ + NADPH => 2,3-Dihydroxy-3-methylbutanoate + NADP+ in the cytosol. Acetohydroxy acid isomeroreductase, encoded by Synpcc7942_1552.
- 18.0398 GTP + 27.0597 H2O + 9.0199 ATP + 0.5465 L-Glutamyl-tRNA(Glu) + 0.502 L-Glutaminyl-tRNA(Gln) + 0.2633 L-Tyrosyl-tRNA(Tyr) + 0.177 L-Methionyl-tRNA + 0.5238 L-Seryl-tRNA(Ser) + 0.6663 Glycyl-tRNA(Gly) + 0.463 L-Prolyl-tRNA(Pro) + 0.0899 L-Cysteinyl-tRNA(Cys) + 0.4548 L-Arginyl-tRNA(Arg) + 0.1398 L-Tryptophanyl-tRNA(Trp) + 0.3622 L-Phenylalanyl-tRNA(Phe) + 0.1679 L-Histidyl-tRNA(His) + 0.3658 L-Asparaginyl-tRNA(Asn) + 0.4539 L-Aspartyl-tRNA(Asp) + 0.4957 L-Threonyl-tRNA(Thr) + 1.0294 L-Leucyl-tRNA + 0.5665 L-Isoleucyl-tRNA(Ile) + 0.3777 L-Lysyl-tRNA + 0.7662 L-Alanyl-tRNA(Ala) + 0.6082 L-Valyl-tRNA(Val) => 18.0398 GDP + Protein component of biomass + 27.0597 Orthophosphate + 0.5465 tRNA(Glu) + 9.0199 ADP + 36.0797 H+ + 0.502 tRNA(Gln) + 0.2633 tRNA(Tyr) + 0.177 tRNA(Met) + 0.5238 tRNA(Ser) + 0.6663 tRNA(Gly) + 0.463 tRNA(Pro) + 0.0899 tRNA(Cys) + 0.4548 tRNA(Arg) + 0.1398 tRNA(Trp) + 0.3622 tRNA(Phe) + 0.1679 tRNA(His) + 0.3658 tRNA(Asn) + 0.4539 tRNA(Asp) + 0.4957 tRNA(Thr) + 1.0294 tRNA(Leu) + 0.5665 tRNA(Ile) + 0.3777 tRNA(Lys) + 0.7662 tRNA(Ala) + 0.6082 tRNA(Val) in the cytosol. Biomass: protein, no gene assigned.
- 0.69466 UTP + 0.86375 GTP + 0.86375 CTP + 0.69466 ATP => RNA component of biomass + 3.11683 Diphosphate in the cytosol. Biomass: RNA, no gene assigned.
- H2O + ADP-glucose => D-Glucose 1-phosphate + 2 H+ + AMP in the cytosol. ADP-glucose diphosphatase, encoded by Synpcc7942_2271.
- CoA + ATP + Decanoate n C100 => AMP + Diphosphate + Decanoyl CoA n C100CoA in the cytosol. fatty acid CoA ligase decanoate, encoded by Synpcc7942_0918.
- CoA + ATP + Dodecanoate n C120 => AMP + Diphosphate + Dodecanoyl CoA n C120CoA in the cytosol. fatty acid CoA ligase dodecanoate, encoded by Synpcc7942_0918.
- CoA + ATP + Hexadecenoate n C161 => AMP + Diphosphate + Hexadecenoyl CoA n C161CoA in the cytosol. fatty acid CoA ligase hexadecenoate, encoded by Synpcc7942_0918.
- CoA + ATP + octanoate n C80 => AMP + Diphosphate + Octanoyl CoA n C80CoA in the cytosol. fatty acid CoA ligase octanoate, encoded by Synpcc7942_0918.
- 0.26732 1,2-Diacyl-3-O-galactosyl-sn-glycerol(16:1(9Z)/16:0) + 0.063325 Digalactosyl-diacylglycerol(16:1(9Z)/16:0) + 0.04039 Digalactosyl-diacylglycerol(16:1(9Z)/16:1(9Z)) + 0.19923 1,2-Diacyl-3-O-galactosyl-sn-glycerol(16:1(9Z)/16:1(9Z)) + 0.021025 Digalactosyl-diacylglycerol(18:1(9Z)/16:1(9Z)) + 0.10399 1,2-Diacyl-3-O-galactosyl-sn-glycerol(18:1(9Z)/16:1(9Z)) + 0.27262 Phosphatidylglycerol(18:1(9Z)/16:0) + 0.17207 1,2-Diacyl-3-O-galactosyl-sn-glycerol(18:1(9Z)/16:0) + 0.043961 Digalactosyl-diacylglycerol(18:1(9Z)/16:0) => Lipid component of biomass in the cytosol. Biomass objective function, no gene assigned.
- H2O + α-lineloyl-ACP (n-C18:3ACP) => Acyl-carrier protein + H+ + α-lineloyl (n-C18:3) in the cytosol. fatty acyl ACP hydrolase, no gene assigned.
- CoA + ATP + α-lineloyl (n-C18:3) => AMP + Diphosphate + linolenic coenzyme A in the cytosol. fatty acid CoA ligase, encoded by Synpcc7942_0918.
- H2O + linolenic coenzyme A => CoA + H+ + α-lineloyl (n-C18:3) in the cytosol. fatty acid CoA thioesterase linolenic acid, no gene assigned.
- L-Histidinol phosphate + 2-Oxoglutarate <=> L-Glutamate + 3-(Imidazol-4-yl)-2-oxopropyl phosphate in the cytosol. 5-Amino-2-oxopentanoate:2-oxoglutarate aminotransferase, cytosol, encoded by Synpcc7942_1030.
- H2O + H+ + 2,3,4,5-Tetrahydrodipicolinate + L-Glutamate => LL-2,6-Diaminoheptanedioate + 2-Oxoglutarate in the cytosol. LL-diaminopimelate aminotransferase, encoded by Synpcc7942_0853.
- H2O + linoleic coenzyme A => CoA + H+ + linoleoate (n-C18:2) in the cytosol. fatty acid CoA thioesterase linoleic acid, no gene assigned.
- CoA + ATP + linoleoate (n-C18:2) => AMP + Diphosphate + linoleic coenzyme A in the cytosol. fatty acid CoA ligase, encoded by Synpcc7942_0918.